One subsystem of 568814.3 (emmamglass/PATHGENN), a genome-scale metabolic model of Streptococcus suis BM407: 7 reactions and 7 genes.
The model file names no subsystems; reactions are grouped by the subsystem or pathway that their identifiers have in BiGG, VMH, KEGG or MetaCyc, so a group may be only a fragment of its pathway.
Identifiers like dto:TOL2_C19160 are KEGG genes, often of other species, which seem to stand in for this genome's matching genes.

1. Arylformamidase, EC 3.5.1.9
   N-Formylkynurenine + H2O <=> L-Kynurenine + Formate + H+  (cytosol)
   Genes: smu:SMU_1172c

2. Aryl-formylamine amidohydrolase, EC 3.5.1.9
   5-Hydroxy-N-formylkynurenine + H2O <=> 5-Hydroxykynurenine + Formate + H+  (cytosol)
   Genes: smu:SMU_1172c

3. N-Formylanthranilate amidohydrolase, EC 3.5.1.9
   Formylanthranilate + H2O <=> Anthranilate + Formate + H+  (cytosol)
   Genes: smu:SMU_1172c

4. Acetyl-CoA:aralkylamine N-acetyltransferase, EC 2.3.1.87
   Serotonin + Acetyl-CoA => N-Acetylserotonin + CoA + H+  (cytosol)
   Genes: dto:TOL2_C19160

5. Indole Acetamide Hydrolase, EC 3.5.1.4
   Indole-3-acetamide + H2O => Indoleacetate + NH3  (cytosol)
   Genes: lagg:B0E33_10030 or vei:Veis_0353 or ssb:SSUBM407_0274

6. 2-Aminomuconate Aminohydrolase, EC 3.5.99.5
   o-Aminomuconate + H2O => NH3 + 4-Oxalocrotonate  (cytosol)
   Genes: mmai:sS8_3505

7. Hydorogen-peroxide:hydrogen-peroxide oxidoreductase, EC 1.11.1.21, 1.11.1.6
   2 3-Hydroxyanthranilate + 4 O2 => 2 O2- + Cinnavalininate + 2 H2O2 + 2 H+  (cytosol)
   Genes: rsa:RSal33209_0845

Genes: smu:SMU_1172c, dto:TOL2_C19160, lagg:B0E33_10030, vei:Veis_0353, ssb:SSUBM407_0274, mmai:sS8_3505, rsa:RSal33209_0845

Subsystem: Tryptophan metabolism